Pathway: Porphyrin metabolism - Legionella pneumophila subsp. pneumophila Lorraine (serogroup 1)
KEGG pathway lpo00860
Organism: Legionella pneumophila subsp. pneumophila Lorraine (serogroup 1) (Prokaryotes > Bacteria > other Gammaproteobacteria > Legionella)
Projected from a reference pathway through KEGG orthologs, so not all of it need apply to this organism.
Class: Metabolism > Metabolism of cofactors and vitamins

Porphyrins are a group of chemical compounds with the backbone ring structure consisting of four linked pyrrole units. Metal complexes of porphyrins, as well as those of corrinoids with the one-carbon shorter ring structure, play important biological roles. They include iron-containing heme, magnesium-containing chlorophyll, nickel-containing coenzyme F430 and cobalt-containing cobamide (such as vitamin B12 coenzyme) as shown in this map.

## Heme biosynthesis, plants and bacteria, glutamate => heme (module M00121, complete in this genome)
(1) L-Glutamate => L-Glutamyl-tRNA(Glu). tRNA(Glu) + L-Glutamate + ATP <=> L-Glutamyl-tRNA(Glu) + Diphosphate + AMP (R05578, EC 6.1.1.17). Catalysed by glutamyl-tRNA synthetase: gltX (LPO_1987).
(2) L-Glutamyl-tRNA(Glu) => (S)-4-Amino-5-oxopentanoate. L-Glutamyl-tRNA(Glu) + NADPH + H+ <=> (S)-4-Amino-5-oxopentanoate + tRNA(Glu) + NADP+ (R04109, EC 1.2.1.70). Catalysed by glutamyl-tRNA reductase: hemA (LPO_2413).
(3) (S)-4-Amino-5-oxopentanoate => 5-Aminolevulinate. 5-Aminolevulinate <=> (S)-4-Amino-5-oxopentanoate (R02272, EC 5.4.3.8). Catalysed by glutamate-1-semialdehyde 2,1-aminomutase: hemL (LPO_1548).
(4) 5-Aminolevulinate => Porphobilinogen. 2 5-Aminolevulinate <=> Porphobilinogen + 2 H2O (R00036, EC 4.2.1.24). Catalysed by porphobilinogen synthase: hemB (LPO_1859).
(5) Porphobilinogen => Hydroxymethylbilane. 4 Porphobilinogen + H2O <=> Hydroxymethylbilane + 4 Ammonia (R00084, EC 2.5.1.61). Catalysed by hydroxymethylbilane synthase: hemC (LPO_3022).
(6) Hydroxymethylbilane => Uroporphyrinogen III. Hydroxymethylbilane <=> Uroporphyrinogen III + H2O (R03165, EC 4.2.1.75). Catalysed by uroporphyrinogen-III synthase: hemD (LPO_3023).
(7) Uroporphyrinogen III => Coproporphyrinogen III. Uroporphyrinogen III <=> Coproporphyrinogen III + 4 CO2 (R03197, EC 4.1.1.37). Catalysed by uroporphyrinogen decarboxylase: hemE (LPO_2128).
(8) Coproporphyrinogen III => Protoporphyrinogen IX. Coproporphyrinogen III + Oxygen <=> Protoporphyrinogen IX + 2 CO2 + 2 H2O (R03220, EC 1.3.3.3). Catalysed by coproporphyrinogen III oxidase: hemF (LPO_1240).
(9) Protoporphyrinogen IX => Protoporphyrin. Protoporphyrinogen IX + 3 Acceptor <=> Protoporphyrin + 3 Reduced acceptor (R12605, EC 1.3.99.-). Catalysed by protoporphyrinogen IX oxidase: LPO_1550.
(10) Protoporphyrin => Heme. Protoporphyrin + Fe2+ <=> Heme + 2 H+ (R00310, EC 4.98.1.1). Catalysed by protoporphyrin/coproporphyrin ferrochelatase: hemZ (LPO_0485).

## Further reactions
- Uroporphyrinogen III => Precorrin 2. 2 S-Adenosyl-L-methionine + Uroporphyrinogen III <=> 2 S-Adenosyl-L-homocysteine + Precorrin 2 (R03194, EC 2.1.1.107). Catalysed by uroporphyrin-III C-methyltransferase: hemX (LPO_3024).
- Coproporphyrin III => Fe-coproporphyrin III. Fe-coproporphyrin III + 2 H+ <=> Coproporphyrin III + Fe2+ (R11329, EC 4.99.1.9). Catalysed by protoporphyrin/coproporphyrin ferrochelatase: hemZ.
- Uroporphyrinogen I => Coproporphyrinogen I. Uroporphyrinogen I <=> Coproporphyrinogen I + 4 CO2 (R04972, EC 4.1.1.37). Catalysed by uroporphyrinogen decarboxylase: hemE.
- Fe2+ => Fe3+. Oxygen + 4 Fe2+ + 4 H+ <=> 4 Fe3+ + 2 H2O (R00078, EC 1.16.3.1). Catalysed by bacterioferritin: LPO_2573.
- Heme => Heme O. Heme + H2O + trans,trans-Farnesyl diphosphate <=> Heme O + Diphosphate (R07411, EC 2.5.1.141). Catalysed by heme o synthase: LPO_0472.
- Heme O => Heme A. Heme O + H2O + 2 Acceptor <=> Heme A + 2 Reduced acceptor (R07412, EC 1.17.99.9). Catalysed by heme a synthase: LPO_0471.
- Heme => Biliverdin + Fe2+. Heme + 6 Reduced ferredoxin + 3 Oxygen + 6 H+ <=> Biliverdin + Fe2+ + CO + 6 Oxidized ferredoxin + 3 H2O (R11579, EC 1.14.15.20). Catalysed by heme oxygenase (biliverdin-producing, ferredoxin): LPO_0268.

## Modules complete in this genome
- Heme biosynthesis, plants and bacteria, glutamate => heme (M00121)
